BbigeminaBOND (maureencarey/paradigm): Exchange and demand reactions
Organism: an organism or community that the file does not name
144 reactions.

Boundary reactions, extracellular, both ways: Coprogen; Cu+; Copper; L-Cysteine; Dodecanoate (n-C12:0); Iron (Fe3+); Ferrichrome; Hydrogen peroxide; Isethionic acid; Potassium; Sodium; Taurine C2H7NO3S; Tetradecanoate (n-C14:0); Zinc; Acetate; H+; Aerobactin; Citrate; Cold adapted KDO(2)-lipid (A); Fe(III)hydroxamate; Enterochelin; Reduced glutathione; Magnesium; Manganese; Octadecenoate (n-C18:1); Phosphate; Sulfoacetate; KDO(2)-lipid IV(A); 2-Oxoglutarate; H2O; Hexadecanoate (n-C16:0); Hexadecenoate (n-C16:1); Octadecanoate (n-C18:0); D-Ribose; D-Fructose; D-Glucose; Pentanesulfonate; D-Xylose; Calcium; Fumarate; D-Galactose; L-Malate; Fe2+; Taurocholic acid; Formate; D-Mannose; Succinate; Nickel; Cellulose (n=6 repeating units); Mannotetraose; Cellulose (n=4 repeating units); Phosphatidylethanolamine (18:0/18:2(9Z,12Z)); Phosphatidylethanolamine (18:1(11Z)/18:2(9Z,12Z)); Phosphatidylethanolamine (18:1(11Z)/18:3(5Z,9Z,12Z)); Phosphatidylethanolamine (18:1(9Z)/18:1(9Z)); Phosphatidylethanolamine (18:1(9Z)/18:4(5Z,9Z,12Z,15Z)); Phosphatidylglycerophosphate (1-(11Z)-octadecenoyl,2-hexadecanoyl, 18:1(11Z)/16:0); R Acetoin; Methanesulfonate; Decanoate (n-C10:0); S-Adenosyl-L-methionine; Butanesulfonate; Ethanesulfonate; Generic ferrioxamine-Fe-III; 3-hydroxycinnamic acid; Hexanoate (n-C6:0); Core oligosaccharide lipid A; KDO(2)-lipid (A); Octanoate (n-C8:0); Salmochelin-S4; Cellobiose; 3-(3-hydroxy-phenyl)propionate; 1-Phosphatidyl-D-myo-inositol (1-(9Z)-octadecenoyl,2-hexadecanoyl, 18:1(9Z)/16:0); Phosphatidylethanolamine (18:0/18:1(9Z)); Phosphatidylethanolamine (18:1(9Z)/18:2(9Z,12Z)); Phosphatidylglycerol (1-(11Z)-octadecenoyl,2-hexadecanoyl, 18:1(11Z)/16:0); Phosphatidylglycerol (1-(9Z)-octadecenoyl,2-hexadecanoyl, 18:1(9Z)/16:0); Phosphatidylglycerophosphate (1-(9Z)-octadecenoyl,2-hexadecanoyl, 18:1(9Z)/16:0); Oxidized glutathione; Coenzyme A; Tetradecenoate (n-C14:1); D-Allose; Mannobiose (beta-1,4); Phosphatidylethanolamine (18:0/18:3(5Z,9Z,12Z)); Phosphatidylethanolamine (18:0/18:4(5Z,9Z,12Z,15Z)); Phosphatidylethanolamine (18:1(11Z)/18:1(9Z)); Phosphatidylethanolamine (18:1(11Z)/18:4(5Z,9Z,12Z,15Z)); Phosphatidylethanolamine (18:2(9Z,12Z)/18:3(5Z,9Z,12Z)); Chitobiose; Mannotriose (beta-1,4); 1-Phosphatidyl-D-myo-inositol (1-(11Z)-octadecenoyl,2-hexadecanoyl, 18:1(11Z)/16:0); Phosphatidylethanolamine (18:1(9Z)/18:3(5Z,9Z,12Z)); protein; Histidyl-Lysyl-Threonine; Asparaginyl-Tyrosyl-Threonine; Leucyl-Asparaginyl-Aspartate; Leucyl-Prolyl-Arginine; Prolyl-Prolyl-Proline; Alanyl-Asparaginyl-Leucine; Isolecyl-Prolyl-Lysine; Arginyl-Seryl-Serine; Threonyl-Threonyl-Arginine; Valyl-Leucyl-Phenylalanine; Leucyl-Leucyl-Tryptophan; Isoleucyl-Asparaginyl-Histidine; Valyl-Histidyl-Asparagine; Lysyl-Lysyl-Lysine.

Boundary reactions, periplasm, both ways: Phosphatidylserine (didodecanoyl, n-C12:0); Phosphatidylserine (dihexadecanoyl, n-C16:0); Heptosyl-glucosyl-heptosyl-heptosyl-kdo2-lipidA; Heptosyl-glucosyl-heptosyl-heptosyl-kdo2-lipidA (glucosediamine); 1,2-didodecanoyl-sn-glycerol 3-phosphate; 1,2-dioctadecanoyl-sn-glycerol 3-phosphate; 1,2-dioctadec-11-enoyl-sn-glycerol 3-phosphate; Phosphatidylethanolamine (didodecanoyl, n-C12:0); Phosphatidylethanolamine (dioctadecanoyl, n-C18:0); Phosphatidylethanolamine (dioctadec-11-enoyl, n-C18:1); Phosphatidylglycerol (ditetradec-7-enoyl, n-C14:1); Phosphatidylglycerol (dioctadecanoyl, n-C18:0); Phosphatidylglycerophosphate (ditetradecanoyl, n-C14:0); Phosphatidylserine (ditetradecanoyl, n-C14:0); 1,2-dihexadec-9-enoyl-sn-glycerol 3-phosphate; Phosphatidylserine (dioctadecanoyl, n-C18:0); Phosphatidylethanolamine (ditetradec-7-enoyl, n-C14:1); Phosphatidylglycerol (dihexadec-9-enoyl, n-C16:1); Phosphatidylglycerophosphate (dihexadecanoyl, n-C16:0); Phosphatidylglycerophosphate (dioctadec-11-enoyl, n-C18:1); 1,2-ditetradec-7-enoyl-sn-glycerol 3-phosphate; 1,2-ditetradecanoyl-sn-glycerol 3-phosphate; 1,2-dihexadecanoyl-sn-glycerol 3-phosphate; Phosphatidylserine (ditetradec-7-enoyl, n-C14:1); Phosphatidylserine (dihexadec-9-enoyl, n-C16:1); Phosphatidylethanolamine (ditetradecanoyl, n-C14:0); Phosphatidylethanolamine (dihexadecanoyl, n-C16:0); Phosphatidylglycerol (dihexadecanoyl, n-C16:0); Phosphatidylethanolamine (dihexadec-9enoyl, n-C16:1); Phosphatidylglycerophosphate (didodecanoyl, n-C12:0); Phosphatidylglycerol (didodecanoyl, n-C12:0); Phosphatidylglycerophosphate (ditetradec-7-enoyl, n-C14:1); Phosphatidylglycerol (ditetradecanoyl, n-C14:0); Phosphatidylglycerol (dioctadec-11-enoyl, n-C18:1); Phosphatidylglycerophosphate (dihexadec-9-enoyl, n-C16:1); Phosphatidylglycerophosphate (dioctadecanoyl, n-C18:0); Phosphatidylserine (dioctadec-11-enoyl, n-C18:1).